Coenzyme A Biosynthesis in an organism or community that the file does not name
Subsystem of AAA027L06Balanced (celawson87/reverseEcology), a genome-scale metabolic model of an organism or community that the file does not name. It holds 8 reactions and 7 genes.

1. (R)-Pantoate:beta-alanine ligase (AMP-forming), EC 6.3.2.1
   ATP + beta-Alanine + Pantoate -> PPi + AMP + PAN  (cytoplasm)
   Genes: kb|g.236160.CDS.155

2. ATP:pantothenate 4'-phosphotransferase, EC 2.7.1.33
   ATP + PAN <-> ADP + 4-phosphopantothenate  (cytoplasm)
   Genes: kb|g.236160.CDS.158 or kb|g.236160.CDS.73

3. phosphopantothenate-cysteine ligase, EC 6.3.2.5
   L-Cysteine + CTP + 4-phosphopantothenate -> CMP + PPi + (R)-4'-Phosphopantothenoyl-L-cysteine  (cytoplasm)
   Genes: kb|g.236160.CDS.1199

4. N-[(R)-4'-Phosphopantothenoyl]-L-cysteine carboxy-lyase, EC 4.1.1.36
   H+ + (R)-4'-Phosphopantothenoyl-L-cysteine -> CO2 + Phosphopantetheine  (cytoplasm)
   Genes: kb|g.236160.CDS.1199 and kb|g.236160.CDS.1199

5. ATP:pantetheine-4'-phosphate adenylyltransferase, EC 2.7.7.3
   ATP + Phosphopantetheine <-> PPi + Dephospho-CoA  (cytoplasm)
   Genes: kb|g.236160.CDS.623

6. ATP:dephospho-CoA 3'-phosphotransferase, EC 2.7.1.24
   ATP + Dephospho-CoA -> CoA + ADP  (cytoplasm)
   Genes: kb|g.236160.CDS.706

7. (R)-4'-Phosphopantothenate:L-cysteine ligase, EC 6.3.2.5
   ATP + L-Cysteine + 4-phosphopantothenate -> PPi + (R)-4'-Phosphopantothenoyl-L-cysteine + AMP  (cytoplasm)
   Genes: kb|g.236160.CDS.1199

8. 5,10-Methylenetetrahydrofolate:3-methyl-2-oxobutanoate, EC 2.1.2.11
   H2O + 3-Methyl-2-oxobutanoate + 5-10-Methylenetetrahydrofolate <-> Tetrahydrofolate + 2-Dehydropantoate  (cytoplasm)
   Genes: kb|g.236160.CDS.499

Genes: kb|g.236160.CDS.706, kb|g.236160.CDS.1199, kb|g.236160.CDS.155, kb|g.236160.CDS.158, kb|g.236160.CDS.73, kb|g.236160.CDS.499, kb|g.236160.CDS.623